One subsystem of ViNE (diCenzo-GC/ViNE_Reconstruction), a genome-scale metabolic model of an organism or community that the file does not name: 6 reactions and 8 genes.

- Leave_PROTON[C] + Leave_UDP-GLUCOSE + Leave_NADPH[C] <=> Leave_WATER[C] + Leave_NADP[C] + Leave_UDP-L-RHAMNOSE[C] in the C. RXN-5482, encoded by Leave_MtrunA17Chr1g0147841 or Leave_MtrunA17Chr4g0057161.
- Root_PROTON[C] + Root_UDP-GLUCOSE + Root_NADPH[C] <=> Root_WATER[C] + Root_NADP[C] + Root_UDP-L-RHAMNOSE[C] in the C. RXN-5482, encoded by Root_MtrunA17Chr1g0147841 or Root_MtrunA17Chr4g0057161.
- NoduleI_PROTON[C] + NoduleI_UDP-GLUCOSE + NoduleI_NADPH[C] <=> NoduleI_WATER[C] + NoduleI_NADP[C] + NoduleI_UDP-L-RHAMNOSE[C] in the C. RXN-5482, encoded by NoduleI_MtrunA17Chr4g0057161.
- NoduleIId_PROTON[C] + NoduleIId_UDP-GLUCOSE + NoduleIId_NADPH[C] <=> NoduleIId_WATER[C] + NoduleIId_NADP[C] + NoduleIId_UDP-L-RHAMNOSE[C] in the C. RXN-5482, encoded by NoduleIId_MtrunA17Chr4g0057161.
- NoduleIIp_PROTON[C] + NoduleIIp_UDP-GLUCOSE + NoduleIIp_NADPH[C] <=> NoduleIIp_WATER[C] + NoduleIIp_NADP[C] + NoduleIIp_UDP-L-RHAMNOSE[C] in the C. RXN-5482, encoded by NoduleIIp_MtrunA17Chr4g0057161.
- NoduleIZ_PROTON[C] + NoduleIZ_UDP-GLUCOSE + NoduleIZ_NADPH[C] <=> NoduleIZ_WATER[C] + NoduleIZ_NADP[C] + NoduleIZ_UDP-L-RHAMNOSE[C] in the C. RXN-5482, encoded by NoduleIZ_MtrunA17Chr4g0057161.

Subsystem: UDP-L-rhamnose biosynthesis